One subsystem of AGORA 1.03 Porphyromonas asaccharolytica DSM 20707, a genome-scale metabolic model of Porphyromonas asaccharolytica DSM 20707: 8 reactions and 5 genes.

reaction | equation | compartment | EC | gene rule | PMID
S-adenosylhomocysteine nucleosidase reversible | S-Adenosyl-L-homocysteine + H2O ⇌ Adenine + S-Ribosyl-L-homocysteine | cytosol | 3.2.2.9 | g.3543.peg.795 and g.3543.peg.795 | -
ribosylhomocysteinase | H2O + S-Ribosyl-L-homocysteine → L-homocysteine + D-ribose | cytosol | - | - | -
Cystathionine Beta-Synthase | L-homocysteine + L-serine → L-cystathionine + H2O | cytosol | 4.2.1.22 | - | -
Cystathionine G-Lyase | L-cystathionine + H2O → 2-Oxobutanoate + L-cysteine + Ammonium | cytosol | 4.4.1.1 | - | -
S-ribosylhomocysteine cleavage enzyme | S-Ribosyl-L-homocysteine → 4,5-dihydroxy-2,3-pentanedione + L-homocysteine | cytosol | 4.4.1.21 | g.3543.peg.1409 | -
3-Mercaptopyruvate Sulfurtransferase | hydrogen cyanide + 3-mercaptopyruvate → H+ + pyruvate + thiocyanate | cytosol | 2.8.1.2 | g.3543.peg.647 | -
Methionine Adenosyltransferase | ATP + H2O + L-methionine → S-Adenosyl-L-methionine + phosphate + Diphosphate | cytosol | 2.5.1.6 | g.3543.peg.86 | -
L-Serine Ammonia-Lyase Ec:4.3.1.17 | L-serine → Ammonium + pyruvate | cytosol | - | g.3543.peg.1367 | -

Genes: g.3543.peg.795, g.3543.peg.647, g.3543.peg.86, g.3543.peg.1409, g.3543.peg.1367

Subsystem: Methionine and cysteine metabolism